Cardiolipin Biosynthesis CL(10:0/i-16:0/i-19:0/20:0) (SMP0181850, PW183542)

Organism: Homo sapiens
Category: Metabolite Pathway / Metabolic

Description:
Cardiolipin (CL) is an important component of the inner mitochondrial membrane where it constitutes about 20% of the total lipid composition. It is essential for the optimal function of numerous enzymes that are involved in mitochondrial energy metabolism (Wikipedia). Cardiolipin biosynthesis occurs mainly in the mitochondria, but there also exists an alternative synthesis route for CDP-diacylglycerol that takes place in the endoplasmic reticulum. This second route may supplement this pathway. All membrane-localized enzymes are coloured dark green in the image. First, dihydroxyacetone phosphate (or glycerone phosphate) from glycolysis is used by the cytosolic enzyme glycerol-3-phosphate dehydrogenase [NAD(+)] to synthesize sn-glycerol 3-phosphate. Second, the mitochondrial outer membrane enzyme glycerol-3-phosphate acyltransferase esterifies an acyl-group to the sn-1 position of sn-glycerol 3-phosphate to form 1-acyl-sn-glycerol 3-phosphate (lysophosphatidic acid or LPA). Third, the enzyme 1-acyl-sn-glycerol-3-phosphate acyltransferase converts LPA into phosphatidic acid (PA or 1,2-diacyl-sn-glycerol 3-phosphate) by esterifying an acyl-group to the sn-2 position of the glycerol backbone. PA is then transferred to the inner mitochondrial membrane to continue cardiolipin synthesis. Fourth, magnesium-dependent phosphatidate cytidylyltransferase catalyzes the conversion of PA into CDP-diacylglycerol. Fifth, CDP-diacylglycerol--glycerol-3-phosphate 3-phosphatidyltransferase synthesizes phosphatidylglycerophosphate (PGP). Sixth, phosphatidylglycerophosphatase and protein-tyrosine phosphatase dephosphorylates PGP to form phosphatidylglycerol (PG). Last, cardiolipin synthase catalyzes the synthesis of cardiolipin by transferring a phosphatidyl group from a second CDP-diacylglycerol to PG. It requires a divalent metal cation cofactor.

References:
PMID 16678169, PMID 21173190, PMID 22409430, PMID 18238778, PMID 16460752, PMID 24549054, PMID 7772607, PMID 14702039, PMID 17974005